One subsystem of 544645.0 (lanl/friendlyNets), a genome-scale metabolic model of Butyricimonas virosa: 3 reactions.
The model file names no subsystems; reactions are grouped by the subsystem or pathway that their identifiers have in BiGG, VMH, KEGG or MetaCyc, so a group may be only a fragment of its pathway.

- H2O + GTP → PPi + Formate + 2 H+ + (4R)-4-[(S)-(2-amino-4-oxo-3,4,7,8-tetrahydropteridin-6-yl)(hydroxy)methyl]-1,3,2-dioxaphospholan-2-olate 2-oxide in the cytosol. GTP cyclohydrolase IV (EC 3.5.4.39), no gene assigned.
- (4R)-4-[(S)-(2-amino-4-oxo-3,4,7,8-tetrahydropteridin-6-yl)(hydroxy)methyl]-1,3,2-dioxaphospholan-2-olate 2-oxide + H2O → (1S,2R)-1-(2-amino-4-oxo-3,4,7,8-tetrahydropteridin-6-yl)-1,3-dihydroxypropan-2-yl phosphate + H+ in the cytosol. 7,8-dihydroneopterin 2',3'-cyclic phosphate 2'-phosphodiesterase, no gene assigned.
- H2O + (1S,2R)-1-(2-amino-4-oxo-3,4,7,8-tetrahydropteridin-6-yl)-1,3-dihydroxypropan-2-yl phosphate → Phosphate + Dihydroneopterin in the cytosol. RXN-12358 (EC 3.6.1.-), no gene assigned.

Subsystem: 6-hydroxymethyl-dihydropterin diphosphate biosynthesis II (Methanocaldococcus)